Path2Models BMID000000141892: Glyoxylate and dicarboxylate metabolism
Organism: Buchnera aphidicola subsp. Acyrthosiphon pisum (strain Tuc7)
2 reactions and 2 genes.
The model assigns no subsystems; reactions are grouped by the KEGG pathway of their KEGG reaction, so a group may be only a fragment of its pathway. Arrows are two-way because the pipeline did not curate directions.

- (6R)-5,10-methylenetetrahydrofolate + H2O + glycine <-> L-serine + (6S)-5,6,7,8-tetrahydrofolate in the intracellular. 5,10-Methylenetetrahydrofolate:glycine hydroxymethyltransferase (EC 2.1.2.1), encoded by MetaCyc_BU289_MONOMER.
- H2O + N-formyl-L-methioninate <-> formate + L-methionine zwitterion in the intracellular. N-Formyl-L-methionine amidohydrolase (EC 3.5.1.31), encoded by MetaCyc_BU496_MONOMER.

Genes: MetaCyc_BU289_MONOMER, MetaCyc_BU496_MONOMER